Cardiolipin Biosynthesis CL(15:1(11Z)/15:1(11Z)/16:0/24:0) (SMP0010978, PW011836)

Organism: Saccharomyces cerevisiae
Category: Metabolic

Summary:
The biosynthesis of cardiolipin (CL) begins in the endoplasmic reticulum. Glycerone phosphate interacts with an NADPH resulting in the release of NADP and glycerol 3-phosphate. Glycerol 3-phosphate reacts with glycerol-3-phosphate O-acyltransferase resulting in the release of 1-acyl-sn-glycerol 3-phosphate (lysophosphatidic acid or LysoPA). The resulting compound reacts with an acyl-CoA via lysophosphatidate acyltransferase, resulting in the release of a phosphatidic acid (PA or 1,2-diacyl-sn-glycerol 3-phosphate). Phosphatidic acid is transported to the mitochondrial outer membrane. Once in, it gets transported into the mitochondrial inner membrane. The phosphatidic acid reacts with cytidine triphosphate through a phosphatidate cytidyltransferase resulting in the release of a CDP-diacylglycerol (CDP-DG). The resulting compound reacts with a glycerol 3-phosphate through a CDP-diacylglycerol-glycerol-3-phosphate 3-phosphatidyltransferase resulting in the release of cytidine monophosphate and phosphatidylglycerophosphate (PGP). PGP reacts with phosphatidylglycerophosphatase GEP4 resulting in the release of phosphatidylglycerol (PG). PG reacts with a CDP-DG through a cardiolipin synthase resulting in the release of CL and cytidine monophosphate. Cardiolipin remodelling begins with the removal of an acyl chain to form 1-monolysocardiolipin (1-MLCL) via the lipase Cld1p. This is followed by the enzyme Taz1p transferring an acyl chain from a phospholipid (e.g. phosphatidylcholine) to reform cardiolipin.

Steps:
1. Hydrogen Ion + Glycerone phosphate + NADPH => NADP + Glycerol 3-phosphate
2. (2E)-Hexadecenoyl-CoA + Glycerol 3-phosphate => Coenzyme A + 1-palmitoylglycerol 3-phosphate; catalyst: Glycerol-3-phosphate O-acyltransferase (GPT2, SCT1)
3. Palmityl-CoA + 1-palmitoylglycerol 3-phosphate => Coenzyme A + PA(15:1(11Z)/15:1(11Z)); catalyst: oleoyl-CoA: lysophosphatidate acyltransferase (LOA1, ALE1, TGL4, SLC1, TGL5)
4. Transport: PA(15:1(11Z)/15:1(11Z)) [Mitochondrial Outer Membrane] => PA(15:1(11Z)/15:1(11Z)) [Inner Membrane]; transporter: Ups1/Mdm35p heterodimer (UPS1, MDM35)
5. Transport: PA(15:1(11Z)/15:1(11Z)) [Endoplasmic Reticulum] => PA(15:1(11Z)/15:1(11Z)) [Mitochondrial Outer Membrane]; transporter: ERMES COMPLEX (MMM1, MDM12, MDM10, MDM34)
6. Cytidine triphosphate + PA(15:1(11Z)/15:1(11Z)) + Hydrogen Ion => CDP-DG(15:1(11Z)/15:1(11Z)) + Pyrophosphate; catalyst: Phosphatidate cytidylyltransferase (CDS1, TAM41); EC 2.7.7.41
7. CDP-DG(15:1(11Z)/15:1(11Z)) + Glycerol 3-phosphate => Cytidine monophosphate + Hydrogen Ion + PGP(15:1(11Z)/15:1(11Z)); catalyst: CDP-diacylglycerol--glycerol-3-phosphate 3-phosphatidyltransferase (PGS1); EC 2.7.8.5
8. Water + PGP(15:1(11Z)/15:1(11Z)) => PG(15:1(11Z)/15:1(11Z)) + Phosphate; catalyst: Phosphatidylglycerophosphatase GEP4, mitochondrial (GEP4); EC 3.1.3.27
9. PG(15:1(11Z)/15:1(11Z)) + CDP-DG(16:0/24:0) => Cytidine monophosphate + CL(15:1(11Z)/15:1(11Z)/16:0/24:0) + Hydrogen Ion; catalyst: Cardiolipin synthase (CMP-forming) (CRD1); EC 2.7.8.41
10. CL(15:1(11Z)/15:1(11Z)/16:0/24:0) => CL(15:1(11Z)/15:1(11Z)/16:0/24:0) (the change is not specified)
11. CL(15:1(11Z)/15:1(11Z)/16:0/24:0) => 1-MLCL(0:0/16:0/16:0/16:0); catalyst: lipase Cldp1 (CENPK1137D_3078)
12. 1-MLCL(0:0/16:0/16:0/16:0) => 2-MLCL(16:0/16:0/16:0/0:0)
13. 2-MLCL(16:0/16:0/16:0/0:0) => 2-MLCL(16:0/16:0/16:0/0:0) (the change is not specified)
14. 2-MLCL(16:0/16:0/16:0/0:0) => CL(15:1(11Z)/15:1(11Z)/16:0/24:0); catalyst: transacylase Taz1p (CENPK1137D_1833)

Proteins:
Glycerol-3-phosphate O-acyltransferase 2 (GPT2, P36148); Glycerol-3-phosphate O-acyltransferase 1 (SCT1, P32784); acyl-CoA:lyso-phospholipid acyltransferase (ALE1, Q08548); Probable 1-acyl-sn-glycerol-3-phosphate acyltransferase (SLC1, P33333); Lipase 4 (TGL4, P36165); Lysophosphatidic acid:oleoyl-CoA acyltransferase 1 (LOA1, Q06508); Lipase 5 (TGL5, Q12043); CDP-diacylglycerol--glycerol-3-phosphate 3-phosphatidyltransferase (PGS1, P25578); Phosphatidate cytidylyltransferase, mitochondrial (TAM41, P53230); Phosphatidylglycerophosphatase GEP4, mitochondrial (GEP4, P38812); Protein UPS1, mitochondrial (UPS1, Q05776); Mitochondrial distribution and morphology protein 34 (MDM34, P53083); Phosphatidate cytidylyltransferase (CDS1, P38221); Mitochondrial distribution and morphology protein 35 (MDM35, O60200); Maintenance of mitochondrial morphology protein 1 (MMM1, P41800); Mitochondrial distribution and morphology protein 10 (MDM10, P18409); Mitochondrial distribution and morphology protein 12 (MDM12, Q92328); Cardiolipin synthase (CMP-forming) (CRD1, Q07560); lipase Cldp1 (CENPK1137D_3078, N1P9W4); transacylase Taz1p (CENPK1137D_1833, N1NWI7)

Metabolites:
(2E)-Hexadecenoyl-CoA; 1-MLCL(0:0/16:0/16:0/16:0); 1-palmitoylglycerol 3-phosphate; 2-MLCL(16:0/16:0/16:0/0:0); CDP-DG(15:1(11Z)/15:1(11Z)); CDP-DG(16:0/24:0); CL(15:1(11Z)/15:1(11Z)/16:0/24:0); Coenzyme A; Cytidine monophosphate; Cytidine triphosphate; Glycerol 3-phosphate; Glycerone phosphate; Hydrogen Ion; NADP; NADPH; PA(15:1(11Z)/15:1(11Z)); PG(15:1(11Z)/15:1(11Z)); PGP(15:1(11Z)/15:1(11Z)); Palmityl-CoA; Phosphate; Pyrophosphate; Water